NT5022 (franciscozorrilla/melanie_screen_GEMs): Murein Biosynthesis
Organism: an organism or community that the file does not name
3 reactions and 3 genes.
The model file names no subsystems; reactions are grouped by the subsystem or pathway that their identifiers have in BiGG, VMH, KEGG or MetaCyc, so a group may be only a fragment of its pathway.

1. Murein polymerizing transglycosylase
   2 Undecaprenyl-diphospho-N-acetylmuramoyl-(N-acetylglucosamine)-L-ala-D-glu-meso-2,6-diaminopimeloyl-D-ala-D-ala [cytosol] => 2 H+ [cytosol] + 2 Undecaprenyl diphosphate [cytosol] + Two linked disacharide pentapeptide murein units (uncrosslinked, middle of chain) [periplasm]
   Genes: NZ_CP028341_1_165 or NZ_CP028341_1_40

2. Murein L,D-carboxypeptidase (murein5p5p) (periplasm), EC 3.4.17.13
   H2O + Two linked disacharide pentapeptide murein units (uncrosslinked, middle of chain) => D-Alanyl-D-alanine + Two linked disacharide pentapeptide and tripeptide murein units (uncrosslinked, middle of chain)  (periplasm)

3. Murein D,D-carboxypeptidase (murein5p3p) (periplasm), EC 3.4.16.4
   H2O + Two linked disacharide pentapeptide and tripeptide murein units (uncrosslinked, middle of chain) => D-Alanine + Two linked disacharide tetrapeptide and tripeptide murein units (uncrosslinked, middle of chain)  (periplasm)
   Genes: NZ_CP028341_1_411

Genes: NZ_CP028341_1_411, NZ_CP028341_1_165, NZ_CP028341_1_40